One subsystem of 2702.484 (emmamglass/bacterialvaginosis_interactions), a genome-scale metabolic model of Gardnerella vaginalis: 4 reactions and 7 genes.
The model file names no subsystems; reactions are grouped by the subsystem or pathway that their identifiers have in BiGG, VMH, KEGG or MetaCyc, so a group may be only a fragment of its pathway.
Identifiers like sgo:SGO_0459 are KEGG genes, often of other species, which seem to stand in for this genome's matching genes.

1. N-Succinyl-LL-2,6-diaminoheptanedioate amidohydrolase, EC 3.5.1.18
   N-Succinyl-L-2,6-diaminopimelate + H2O <-> Succinate + LL-2,6-Diaminopimelate  (cytosol)
   Genes: sgo:SGO_0459

2. Udp-N-Acetylmuramoyl-L-Alanyl-D-Glutamate:(L)-Meso-2,6-Diaminoheptanedioate Gamma-Ligase (Adp-Forming), EC 6.3.2.13
   meso-2,6-Diaminopimelate + UDP-N-acetylmuramoyl-L-alanyl-D-glutamate + ATP -> UDP-N-acetylmuramoyl-L-alanyl-D-gamma-glutamyl-meso-2-6-diaminopimelate + ADP + Phosphate + H+  (cytosol)
   Genes: blo:BL1356 or smur:BWP33_05770 or sclf:BB341_21610

3. UDP-N-acetylmuramoyl-L-alanyl-D-glutamyl-meso-2,6-diaminopimeloyl-D-alanyl-D-alanine synthetase, EC 6.3.2.10, 6.3.2.15
   Ala-Ala + UDP-N-acetylmuramoyl-L-alanyl-D-gamma-glutamyl-meso-2-6-diaminopimelate + ATP <-> UDP-N-acetylmuramoyl-L-alanyl-D-glutamyl-6-carboxy-L-lysyl-D-alanyl- D-alanine + ADP + Phosphate + H+  (cytosol)
   Genes: slac:SKTS_14590 or gva:HMPREF0424_1105

4. Acetyl-L,L-diaminopimelate aminotransferase, EC 2.6.1.-
   N-acetyl-LL-2,6-diaminopimelate + 2-Oxoglutarate <-> L-2-Acetamido-6-oxopimelate + L-Glutamate  (cytosol)
   Genes: ppy:PPE_03297

Genes: sgo:SGO_0459, slac:SKTS_14590, gva:HMPREF0424_1105, blo:BL1356, smur:BWP33_05770, sclf:BB341_21610, ppy:PPE_03297

Subsystem: Lysine biosynthesis